Pentose phosphate pathway in an organism or community that the file does not name
Subsystem of Sulfadiazine-degrading microbial community (Dengtongchu/Community_gsmm), a genome-scale metabolic model of an organism or community that the file does not name. It holds 24 reactions and 19 genes.
The model file names no subsystems; reactions are grouped by the subsystem or pathway that their identifiers have in BiGG, VMH, KEGG or MetaCyc, so a group may be only a fragment of its pathway.

1. Dehydrogluconokinase (2DHGLCK_Leucobacter_sp__isolate_H4), EC 2.7.1.13
   2-Dehydro-D-gluconate + ATP + 2 H+ -> 6-Phospho-2-dehydro-D-gluconate + ADP  (cytosol)

2. Phosphogluconate 2 dehydrogenase (PGLCNDH_Leucobacter_sp__isolate_H4), EC 1.1.1.43
   6-Phospho-2-dehydro-D-gluconate + NADPH <-> 6-Phospho-D-gluconate + 2 H+ + NADP+  (cytosol)
   Genes: G_XPP27213_1

3. Phosphogluconate dehydrogenase (GND_Leucobacter_sp__isolate_H4), EC 1.1.1.351, 1.1.1.44
   6-Phospho-D-gluconate + NADP+ -> CO2 + NADPH + D-Ribulose 5-phosphate  (cytosol)
   Genes: G_XPP27533_1

4. Ribulose 5-phosphate 3-epimerase (RPE_Leucobacter_sp__isolate_H4), EC 5.1.3.1
   D-Ribulose 5-phosphate <-> D-Xylulose 5-phosphate  (cytosol)
   Genes: G_XPP25756_1

5. Transketolase (TKT2_Leucobacter_sp__isolate_H4), EC 2.2.1.1
   D-Erythrose 4-phosphate + D-Xylulose 5-phosphate <-> D-Fructose 6-phosphate + Glyceraldehyde 3-phosphate  (cytosol)
   Genes: G_XPP25862_1

6. Transaldolase (TALA_Leucobacter_sp__isolate_H4), EC 2.2.1.2
   Glyceraldehyde 3-phosphate + Sedoheptulose 7-phosphate <-> D-Erythrose 4-phosphate + D-Fructose 6-phosphate  (cytosol)
   Genes: G_XPP25863_1

7. Glycerate kinase (GLYCK2_Leucobacter_sp__isolate_H4), EC 2.7.1.165, 2.7.1.31
   ATP + (R)-Glycerate -> D-Glycerate 2-phosphate + ADP + H+  (cytosol)
   Genes: G_XPP25771_1

8. Phosphopentomutase 2 (deoxyribose) (PPM2_Leucobacter_sp__isolate_H4), EC 5.4.2.7
   2-Deoxy-D-ribose 1-phosphate <-> 2-Deoxy-D-ribose 5-phosphate  (cytosol)

9. Deoxyribose-phosphate aldolase (DRPA_Leucobacter_sp__isolate_H4), EC 4.1.2.4
   2-Deoxy-D-ribose 5-phosphate -> Acetaldehyde + Glyceraldehyde 3-phosphate  (cytosol)

10. Dehydrogluconokinase (2DHGLCK_Nocardioides_sp__T5), EC 2.7.1.13
   2-Dehydro-D-gluconate + ATP + 2 H+ -> 6-Phospho-2-dehydro-D-gluconate + ADP  (cytosol)

11. Phosphogluconate 2 dehydrogenase (PGLCNDH_Nocardioides_sp__T5), EC 1.1.1.43
   6-Phospho-2-dehydro-D-gluconate + NADPH <-> 6-Phospho-D-gluconate + 2 H+ + NADP+  (cytosol)
   Genes: G_XPB94105_1

12. 6-phosphogluconate dehydratase (EDD_Nocardioides_sp__T5), EC 4.2.1.12
   6-Phospho-D-gluconate -> 2-Dehydro-3-deoxy-D-gluconate 6-phosphate + H2O  (cytosol)
   Genes: G_XPB96119_1

13. 2-dehydro-3-deoxy-phosphogluconate aldolase (EDA_Nocardioides_sp__T5), EC 4.1.2.14, 4.1.2.55
   2-Dehydro-3-deoxy-D-gluconate 6-phosphate -> Glyceraldehyde 3-phosphate + Pyruvate  (cytosol)
   Genes: G_XPB96120_1

14. Transaldolase (TALA_Nocardioides_sp__T5), EC 2.2.1.2
   Glyceraldehyde 3-phosphate + Sedoheptulose 7-phosphate <-> D-Erythrose 4-phosphate + D-Fructose 6-phosphate  (cytosol)
   Genes: G_XPB92711_1

15. Transketolase (TKT2_Nocardioides_sp__T5), EC 2.2.1.1
   D-Erythrose 4-phosphate + D-Xylulose 5-phosphate <-> D-Fructose 6-phosphate + Glyceraldehyde 3-phosphate  (cytosol)
   Genes: G_XPB96681_1

16. Phosphogluconate dehydrogenase (GND_Nocardioides_sp__T5), EC 1.1.1.351, 1.1.1.44
   6-Phospho-D-gluconate + NADP+ -> CO2 + NADPH + D-Ribulose 5-phosphate  (cytosol)
   Genes: G_XPB94523_1

17. Ribulose 5-phosphate 3-epimerase (RPE_Nocardioides_sp__T5), EC 5.1.3.1
   D-Ribulose 5-phosphate <-> D-Xylulose 5-phosphate  (cytosol)
   Genes: G_XPB92412_1

18. Gluconokinase (GNKr_Nocardioides_sp__T5), EC 2.7.1.12
   ATP + D Gluconate <-> 6-Phospho-D-gluconate + ADP + H+  (cytosol)

19. Deoxyribose-phosphate aldolase (DRPA_Nocardioides_sp__T5), EC 4.1.2.4
   2-Deoxy-D-ribose 5-phosphate -> Acetaldehyde + Glyceraldehyde 3-phosphate  (cytosol)
   Genes: G_XPB95485_1

20. Beta-D-Glucose-6-phosphate NADP+ 1-oxoreductase (G6PBDH_Nocardioides_sp__T5), EC 1.1.1.363, 1.1.1.49
   Beta D glucose 6 phosphate + NADP+ -> 6-phospho-D-glucono-1,5-lactone + H+ + NADPH  (cytosol)
   Genes: G_XPB95079_1 or G_XPB96118_1

21. 6-phosphogluconolactonase (PGL_Nocardioides_sp__T5), EC 3.1.1.31
   6-phospho-D-glucono-1,5-lactone + H2O -> 6-Phospho-D-gluconate + H+  (cytosol)
   Genes: G_XPB92715_1

22. Glycerate kinase (GLYCK2_Nocardioides_sp__T5), EC 2.7.1.165, 2.7.1.31
   ATP + (R)-Glycerate -> D-Glycerate 2-phosphate + ADP + H+  (cytosol)
   Genes: G_XPB93009_1

23. Gluconokinase (GNK_Nocardioides_sp__T5), EC 2.7.1.12
   ATP + D-Gluconate -> 6-Phospho-D-gluconate + ADP + H+  (cytosol)
   Genes: G_XPB93704_1

24. Ribose-1,5-bisphosphokinase (R15BPK_Nocardioides_sp__T5), EC 2.7.4.23
   ATP + D-Ribose 1,5-bisphosphate -> ADP + 5-Phospho-alpha-D-ribose 1-diphosphate  (cytosol)